Transport, solvent extrusion in an organism or community that the file does not name
Subsystem of AA6 (Toepfer-Lab/C7-maize-syncom), a genome-scale metabolic model of an organism or community that the file does not name. It holds 17 reactions and 12 genes.
The model file names no subsystems; reactions are grouped by the subsystem or pathway that their identifiers have in BiGG, VMH, KEGG or MetaCyc, so a group may be only a fragment of its pathway.

1. Ampicilin  transport out via proton antiport TtgABC system  cytoplasmexternal
   Ampicillin [cytosol] + H+ [periplasm] → Ampicillin [extracellular space] + H+ [cytosol]
   Genes: (WP_079217622.1 and WP_079217623.1 and WP_079217624.1) or (WP_079218088.1 and WP_079218089.1 and WP_175354687.1)

2. Ampicilin  transport out via proton antiport TtgABC system  periplasmexternal
   Ampicillin [periplasm] + H+ [periplasm] → Ampicillin [extracellular space] + H+ [cytosol]
   Genes: (WP_079217622.1 and WP_079217623.1 and WP_079217624.1) or (WP_079218088.1 and WP_079218089.1 and WP_175354687.1)

3. Chloramphenicol extrusion
   Chloramphenicol [cytosol] + H+ [periplasm] → Chloramphenicol [extracellular space] + H+ [cytosol]
   Genes: (WP_079217622.1 and WP_079217623.1 and WP_079217624.1) or (WP_079218088.1 and WP_079218089.1 and WP_175354687.1)

4. Formaldehyde extrusion pump
   Formaldehyde [cytosol] + H+ [periplasm] → Formaldehyde [extracellular space] + H+ [cytosol]
   Genes: WP_079215641.1 and WP_079217135.1 and WP_079217136.1

5. Formaldehyde extrusion  pp
   Formaldehyde [cytosol] + H+ [periplasm] → Formaldehyde [periplasm] + H+ [cytosol]
   Genes: WP_079214932.1

6. Indole 3 acetic acid export  periplasm
   H+ [periplasm] + Indole 3 acetate [cytosol] → H+ [cytosol] + Indole 3 acetate [periplasm]
   Genes: WP_079216667.1

7. Indole transport out via proton antiport  cytosolexternal
   H+ [periplasm] + Indole [cytosol] → H+ [cytosol] + Indole [extracellular space]
   Genes: (WP_079217622.1 and WP_079217623.1 and WP_079217624.1) or (WP_079218088.1 and WP_079218089.1 and WP_175354687.1)

8. Indole transport out via proton antiport  periplasmexternal
   H+ [periplasm] + Indole [periplasm] → H+ [cytosol] + Indole [extracellular space]
   Genes: (WP_079217622.1 and WP_079217623.1 and WP_079217624.1) or (WP_079218088.1 and WP_079218089.1 and WP_175354687.1)

9. M xylene  transport out via proton antiport  cytosolexternal
   H+ [periplasm] + M-Xylene [cytosol] → H+ [cytosol] + M-Xylene [extracellular space]
   Genes: (WP_079217622.1 and WP_079217623.1 and WP_079217624.1) or (WP_079218088.1 and WP_079218089.1 and WP_175354687.1)

10. M xylene transport out via proton antiport  periplasmexternal
   H+ [periplasm] + M-Xylene [periplasm] → H+ [cytosol] + M-Xylene [extracellular space]
   Genes: (WP_079217622.1 and WP_079217623.1 and WP_079217624.1) or (WP_079218088.1 and WP_079218089.1 and WP_175354687.1)

11. P xylene  transport out via proton antiport  cytosolexternal
   H+ [periplasm] + P-methyltoluene [cytosol] → H+ [cytosol] + P-methyltoluene [extracellular space]
   Genes: (WP_079217622.1 and WP_079217623.1 and WP_079217624.1) or (WP_079218088.1 and WP_079218089.1 and WP_175354687.1)

12. P xylene transport out via proton antiport  periplasmexternal
   H+ [periplasm] + P-methyltoluene [periplasm] → H+ [cytosol] + P-methyltoluene [extracellular space]
   Genes: (WP_079217622.1 and WP_079217623.1 and WP_079217624.1) or (WP_079218088.1 and WP_079218089.1 and WP_175354687.1)

13. Toluene  transport out via proton antiport  cytosolexternal
   H+ [periplasm] + Toluene [cytosol] → H+ [cytosol] + Toluene [extracellular space]
   Genes: (WP_079217622.1 and WP_079217623.1 and WP_079217624.1) or (WP_079218088.1 and WP_079218089.1 and WP_175354687.1)

14. Toluene  transport out via proton antiport  cytosolperiplasm
   H+ [periplasm] + Toluene [cytosol] → H+ [cytosol] + Toluene [periplasm]
   Genes: WP_079217525.1

15. Toluene transport out via proton antiport  periplasmexternal
   H+ [periplasm] + Toluene [periplasm] → H+ [cytosol] + Toluene [extracellular space]
   Genes: (WP_079217622.1 and WP_079217623.1 and WP_079217624.1) or (WP_079218088.1 and WP_079218089.1 and WP_175354687.1)

16. Tetracycline transport via TtgABC  system
   H+ [periplasm] + Tetracycline [cytosol] → H+ [cytosol] + Tetracycline [extracellular space]
   Genes: (WP_079217622.1 and WP_079217623.1 and WP_079217624.1) or (WP_079218088.1 and WP_079218089.1 and WP_175354687.1)

17. Tetracycline Efflux  MSF
   H+ [periplasm] + Tetracycline [cytosol] → H+ [cytosol] + Tetracycline [periplasm]
   Genes: WP_079217525.1

Genes: WP_079217622.1, WP_079217623.1, WP_079217624.1, WP_079218088.1, WP_079218089.1, WP_175354687.1, WP_079215641.1, WP_079217135.1, WP_079217136.1, WP_079214932.1, WP_079216667.1, WP_079217525.1